Gut microbiome atlas model msp_1356: Terpenoid backbone biosynthesis
Organism: Anaeromassilibacillus sp. An250 (metagenomic species pangenome msp_1356)
11 reactions.
The model file names no subsystems; reactions are grouped by the subsystem or pathway that their identifiers have in BiGG, VMH, KEGG or MetaCyc, so a group may be only a fragment of its pathway.

reaction | equation | compartment | EC | gene rule | PMID
rxn01500: (R)-Mevalonate:NAD+ oxidoreductase (CoA-acetylating) | 2 NAD + CoA + Mevalonic acid <=> 2 NADH + 2 H+ + HMG-CoA | cytosol | 1.1.1.88 | - | -
rxn02322: ATP:(R)-5-phosphomevalonate phosphotransferase | ATP + 5-phosphomevalonate <=> ADP + 5-diphosphomevalonate | cytosol | 2.7.4.2 | - | -
rxn00829: ATP:(R)-5-diphosphomevalonate carboxy-lyase (dehydrating) | ATP + 5-diphosphomevalonate => ADP + Phosphate + CO2 + Isopentenyldiphosphate | cytosol | 4.1.1.33 | - | -
rxn00830: Isopentenyl-diphosphate delta3-delta2-isomerase | Isopentenyldiphosphate <=> DMAPP | cytosol | 5.3.3.2 | - | -
rxn01213: Dimethylallyl-diphosphate:isopentenyl-diphosphate | Isopentenyldiphosphate + DMAPP => PPi + Geranyldiphosphate | cytosol | 2.5.1.1, 2.5.1.10, 2.5.1.29 | - | -
rxn01466: Geranyl-diphosphate:isopentenyl-diphosphate geranyltrans-transferase | Isopentenyldiphosphate + Geranyldiphosphate => PPi + Farnesyldiphosphate | cytosol | 2.5.1.1, 2.5.1.10, 2.5.1.29 | - | -
rxn10785: decaprenyl synthase | 7 Isopentenyldiphosphate + Farnesyldiphosphate => 7 PPi + all trans Decaprenyl diphosphate | cytosol | 2.5.1.91 | - | -
rxn04308: di-trans,poly-cis-Decaprenyl-diphosphate:isopentenyl-diphosphate | 7 Isopentenyldiphosphate + trans,trans,cis-Geranylgeranyl diphosphate => 7 PPi + Bactoprenyl diphosphate | cytosol | 2.5.1.31 | - | -
rxn03958: 1-Deoxy-D-xylulose-5-phosphate isomeroreductase | NADP + 2-C-methyl-D-erythritol4-phosphate <=> NADPH + H+ + 1-deoxy-D-xylulose5-phosphate | cytosol | 1.1.1.267 | - | -
rxn04113: isopentenyl-diphosphate:NAD(P)+ oxidoreductase | NADPH + H+ + 1-Hydroxy-2-methyl-2-butenyl 4-diphosphate => H2O + NADP + Isopentenyldiphosphate | cytosol | 1.17.1.2 | - | -
rxn08352: 1-hydroxy-2-methyl-2-(E)-butenyl 4-diphosphate reductase (dmpp) | NADH + H+ + 1-Hydroxy-2-methyl-2-butenyl 4-diphosphate => H2O + NAD + DMAPP | cytosol | 1.17.1.2 | - | -